Cardiolipin Biosynthesis CL(i-12:0/16:0/21:0/i-22:0) (SMP0235240)

Organism: Homo sapiens
Category: Metabolite Pathway / Metabolic

Description
Cardiolipin (CL) is an important component of the inner mitochondrial membrane where it constitutes about 20% of the total lipid composition. It is essential for the optimal function of numerous enzymes that are involved in mitochondrial energy metabolism (Wikipedia). Cardiolipin biosynthesis occurs mainly in the mitochondria, but there also exists an alternative synthesis route for CDP-diacylglycerol that takes place in the endoplasmic reticulum. This second route may supplement this pathway. All membrane-localized enzymes are coloured dark green in the image. First, dihydroxyacetone phosphate (or glycerone phosphate) from glycolysis is used by the cytosolic enzyme glycerol-3-phosphate dehydrogenase [NAD(+)] to synthesize sn-glycerol 3-phosphate. Second, the mitochondrial outer membrane enzyme glycerol-3-phosphate acyltransferase esterifies an acyl-group to the sn-1 position of sn-glycerol 3-phosphate to form 1-acyl-sn-glycerol 3-phosphate (lysophosphatidic acid or LPA). Third, the enzyme 1-acyl-sn-glycerol-3-phosphate acyltransferase converts LPA into phosphatidic acid (PA or 1,2-diacyl-sn-glycerol 3-phosphate) by esterifying an acyl-group to the sn-2 position of the glycerol backbone. PA is then transferred to the inner mitochondrial membrane to continue cardiolipin synthesis. Fourth, magnesium-dependent phosphatidate cytidylyltransferase catalyzes the conversion of PA into CDP-diacylglycerol. Fifth, CDP-diacylglycerol--glycerol-3-phosphate 3-phosphatidyltransferase synthesizes phosphatidylglycerophosphate (PGP). Sixth, phosphatidylglycerophosphatase and protein-tyrosine phosphatase dephosphorylates PGP to form phosphatidylglycerol (PG). Last, cardiolipin synthase catalyzes the synthesis of cardiolipin by transferring a phosphatidyl group from a second CDP-diacylglycerol to PG. It requires a divalent metal cation cofactor.

Proteins
Glycerol-3-phosphate dehydrogenase [NAD(+)], cytoplasmic (GPD1, P21695); 1-Acyl-sn-glycerol-3-phosphate acyltransferase epsilon (AGPAT5, Q9NUQ2); Phosphatidate cytidylyltransferase 2 (CDS2, O95674); CDP-diacylglycerol--glycerol-3-phosphate 3-phosphatidyltransferase, mitochondrial (PGS1, Q32NB8); Phosphatidylglycerophosphatase and protein-tyrosine phosphatase 1 (PTPMT1, Q8WUK0); Cardiolipin synthase (CRLS1, Q9UJA2); Glycerol-3-phosphate acyltransferase

Genes in the diagram
GPAM

Metabolites
Coenzyme A; Cytidine monophosphate; Cytidine triphosphate; Dihydroxyacetone phosphate; Glycerol 3-phosphate; Hydrogen Ion; Isododecanoyl-CoA; LysoPA(i-12:0/0:0); NAD; NADH; PG(16:0/16:0); Phosphate; Pyrophosphate; Water

Reactions among these elements
1. Dihydroxyacetone phosphate + NADH => Glycerol 3-phosphate + NAD; catalyst: Glycerol-3-phosphate dehydrogenase [NAD(+)], cytoplasmic (GPD1)
2. Isododecanoyl-CoA + Glycerol 3-phosphate => Coenzyme A + LysoPA(i-12:0/0:0); catalyst: Glycerol-3-phosphate acyltransferase (GPAM)

References
PMID 16678169, PMID 21173190, PMID 22409430, PMID 18238778, PMID 24549054, PMID 7772607, PMID 14702039, PMID 17974005